A KEGG organism pathway
Organism: Bifidobacterium animalis subsp. lactis AD011 (Prokaryotes > Bacteria > Actinomycetota > Bifidobacterium)
Projected from a reference pathway through KEGG orthologs, so not all of it need apply to this organism.

## Reaction sequence 1
1) Oxaloacetate + Acetyl-CoA <=> Citrate. Citrate + CoA <=> Acetyl-CoA + H2O + Oxaloacetate (R00351, EC 2.3.3.1). Catalysed by citrate synthase: gltA (BLA_1071).
2) Citrate <=> Isocitrate. Citrate <=> cis-Aconitate + H2O (R01325, EC 4.2.1.3). Catalysed by aconitate hydratase: acnA (BLA_0712). Then: Isocitrate <=> cis-Aconitate + H2O (R01900, EC 4.2.1.3). Catalysed by aconitate hydratase: acnA. Alternatively: Citrate <=> Isocitrate (R01324, EC 4.2.1.3). Catalysed by aconitate hydratase: acnA.
3) Isocitrate => 2-Oxoglutarate. Isocitrate + NADP+ <=> Oxalosuccinate + NADPH + H+ (R01899, EC 1.1.1.42). Catalysed by isocitrate dehydrogenase: BLA_1290. Then: Oxalosuccinate <=> 2-Oxoglutarate + CO2 (R00268, EC 1.1.1.42). Catalysed by isocitrate dehydrogenase: BLA_1290. Alternatively: Isocitrate + NADP+ <=> 2-Oxoglutarate + CO2 + NADPH + H+ (R00267, EC 1.1.1.42). Catalysed by isocitrate dehydrogenase: BLA_1290.

## Reaction sequence 2 (genes listed for only part of it)
1) Acetyl-CoA + Oxaloacetate <=> Citrate. Reaction R00351 (gltA), as in step 1 of reaction sequence 1.
2) Citrate <=> Isocitrate. Reaction R01325 (acnA), as in step 2 of reaction sequence 1. Then: Reaction R01900 (acnA), as in step 2 of reaction sequence 1. Alternatively: Reaction R01324 (acnA), as in step 2 of reaction sequence 1.
3) Isocitrate => 2-Oxoglutarate. Reaction R01899 (BLA_1290), as in step 3 of reaction sequence 1. Then: Reaction R00268 (BLA_1290), as in step 3 of reaction sequence 1. Alternatively: Reaction R00267 (BLA_1290), as in step 3 of reaction sequence 1.
4) 2-Oxoglutarate + Enzyme N6-(lipoyl)lysine => [Dihydrolipoyllysine-residue succinyltransferase] S-succinyldihydrolipoyllysine. Reaction R00621 then R03316 or R01700. No gene is listed for this step.
5) [Dihydrolipoyllysine-residue succinyltransferase] S-succinyldihydrolipoyllysine <=> Succinyl-CoA + Enzyme N6-(dihydrolipoyl)lysine. Reaction R02570. No gene is listed for this step.
6) Enzyme N6-(dihydrolipoyl)lysine <=> Enzyme N6-(lipoyl)lysine. Enzyme N6-(dihydrolipoyl)lysine + NAD+ <=> Enzyme N6-(lipoyl)lysine + NADH + H+ (R07618, EC 1.8.1.4). Catalysed by dihydrolipoyl dehydrogenase: lpdA (BLA_1228).
7) Succinyl-CoA <=> Succinate. ATP + Succinate + CoA <=> ADP + Orthophosphate + Succinyl-CoA (R00405, EC 6.2.1.5). Catalysed by succinyl-CoA synthetase alpha subunit: sucD (BLA_1337); succinyl-CoA synthetase beta subunit: sucC (BLA_1338).
8) Succinate <=> Fumarate. Quinone + Succinate <=> Hydroquinone + Fumarate (R02164, EC 1.3.5.1). Catalysed by succinate dehydrogenase flavoprotein subunit: sdhA (BLA_0980); succinate dehydrogenase iron-sulfur subunit: BLA_0979.
9) Fumarate <=> (S)-Malate. Reaction R01082. No gene is listed for this step.
10) (S)-Malate => Oxaloacetate. Reaction R00342 or R00361. No gene is listed for this step.

This pathway is Citrate cycle (TCA cycle) - Bifidobacterium animalis subsp. lactis AD011.
KEGG pathway bla00020
Class: Metabolism > Carbohydrate metabolism

## Modules complete in this genome
  Citrate cycle, first carbon oxidation, oxaloacetate => 2-oxoglutarate (M00010)
